ATP biosynthesis in Nostoc punctiforme
Subsystem of Nostoc-punctiforme (paromita98/RECONSTRUCTION-OF-GENOME-SCALE-METABOLIC-MODEL), a genome-scale metabolic model of Nostoc punctiforme. It holds 3 reactions and 14 genes.

- H2O + ATP -> Phosphate + H+ + ADP in the cytosol. ATP phosphohydrolase (protein-secreting) (EC 7.1.2.2, 3.6.3.14), encoded by NC_010628_1_6021004_6022416 or NC_010628_1_1018547_1017063 or NC_010628_1_1054038_1054808 or NC_010628_1_3393482_3395239 or NC_010628_1_5156627_5155875 or NC_010628_1_5157981_5157202 or NC_010628_1_5203487_5204953 or NC_010628_1_5897010_5896237 or NC_010628_1_5921356_5920196 or NC_010628_1_6645883_6647358 or NC_010628_1_6647780_6649246 or NC_010628_1_7094219_7092741 or NC_010628_1_7277148_7278608 or NC_010628_1_8145665_8144184. KEGG R00086; MetaNetX MNXR96131.
- Phosphate [cytosol] + ADP [cytosol] + 4 H+ [extracellular space] -> H2O [cytosol] + 3 H+ [cytosol] + ATP [cytosol]. F(1)-ATPase (EC 7.1.2.2, 3.6.3.14), encoded by NC_010628_1_6021004_6022416. MetaNetX MNXR96136.
- H2O [cytosol] + 2 H+ [cytosol] + ATP [cytosol] -> Phosphate [cytosol] + ADP [cytosol] + 3 H+ [extracellular space]. ATP synthase (three protons for one ATP) (EC 7.1.2.2, 3.6.3.14), encoded by NC_010628_1_6021004_6022416.